AGORA 1.03 Listeria grayi DSM 20601: Exchange/demand reaction
Organism: Listeria grayi DSM 20601
157 reactions and 117 genes.

reaction | equation | compartment | EC | gene rule | PMID
Demand for ATP, Cytosolic | ATP + Water → ADP + proton + hydrogenphosphate | cytosol | - | - | -
exchange reaction for Pyridoxamine | Pyridoxamine ⇌ | extracellular space | - | 525367.9.peg.1359 | -
exchange reaction for Pyridoxal | Pyridoxal ⇌ | extracellular space | - | 525367.9.peg.1359 | -
exchange reaction for Pyridoxine | Pyridoxine ⇌ | extracellular space | - | 525367.9.peg.1359 | -
DNA replication | → DNA replication | cytosol | - | (525367.9.peg.1074 and 525367.9.peg.1099 and 525367.9.peg.1693 and 525367.9.peg.1694 and 525367.9.peg.1710 and 525367.9.peg.1873 and 525367.9.peg.188 and 525367.9.peg.1939 and 525367.9.peg.1940 and 525367.9.peg.1944 and 525367.9.peg.1945 and 525367.9.peg.1966 and 525367.9.peg.1975 and 525367.9.peg.199 and 525367.9.peg.200 and 525367.9.peg.2044 and 525367.9.peg.2457 and 525367.9.peg.2458 and 525367.9.peg.312 and 525367.9.peg.325 and 525367.9.peg.422 and 525367.9.peg.447) or (525367.9.peg.1074 and 525367.9.peg.1099 and 525367.9.peg.1693 and 525367.9.peg.1694 and 525367.9.peg.1710 and 525367.9.peg.1873 and 525367.9.peg.188 and 525367.9.peg.1939 and 525367.9.peg.1940 and 525367.9.peg.1944 and 525367.9.peg.1945 and 525367.9.peg.1966 and 525367.9.peg.1975 and 525367.9.peg.199 and 525367.9.peg.200 and 525367.9.peg.2044 and 525367.9.peg.2457 and 525367.9.peg.2458 and 525367.9.peg.325 and 525367.9.peg.422 and 525367.9.peg.447 and 525367.9.peg.583) | -
Protein biosynthesis | → Protein biosynthesis | cytosol | - | 525367.9.peg.1015 and 525367.9.peg.1020 and 525367.9.peg.1025 and 525367.9.peg.1075 and 525367.9.peg.1087 and 525367.9.peg.1103 and 525367.9.peg.1109 and 525367.9.peg.1122 and 525367.9.peg.1123 and 525367.9.peg.1132 and 525367.9.peg.1133 and 525367.9.peg.1134 and 525367.9.peg.119 and 525367.9.peg.120 and 525367.9.peg.1232 and 525367.9.peg.1473 and 525367.9.peg.1623 and 525367.9.peg.1644 and 525367.9.peg.1745 and 525367.9.peg.1760 and 525367.9.peg.1793 and 525367.9.peg.1794 and 525367.9.peg.1801 and 525367.9.peg.1803 and 525367.9.peg.1804 and 525367.9.peg.1805 and 525367.9.peg.1809 and 525367.9.peg.1810 and 525367.9.peg.1811 and 525367.9.peg.1812 and 525367.9.peg.1813 and 525367.9.peg.1814 and 525367.9.peg.1815 and 525367.9.peg.1816 and 525367.9.peg.1817 and 525367.9.peg.1818 and 525367.9.peg.1819 and 525367.9.peg.1820 and 525367.9.peg.1821 and 525367.9.peg.1822 and 525367.9.peg.1823 and 525367.9.peg.1824 and 525367.9.peg.1825 and 525367.9.peg.1826 and 525367.9.peg.1827 and 525367.9.peg.1828 and 525367.9.peg.1829 and 525367.9.peg.1844 and 525367.9.peg.1845 and 525367.9.peg.1899 and 525367.9.peg.1938 and 525367.9.peg.1965 and 525367.9.peg.1967 and 525367.9.peg.1974 and 525367.9.peg.2068 and 525367.9.peg.2127 and 525367.9.peg.2136 and 525367.9.peg.2156 and 525367.9.peg.2167 and 525367.9.peg.2453 and 525367.9.peg.2454 and 525367.9.peg.2455 and 525367.9.peg.276 and 525367.9.peg.282 and 525367.9.peg.326 and 525367.9.peg.333 and 525367.9.peg.343 and 525367.9.peg.345 and 525367.9.peg.368 and 525367.9.peg.369 and 525367.9.peg.397 and 525367.9.peg.423 and 525367.9.peg.432 and 525367.9.peg.443 and 525367.9.peg.444 and 525367.9.peg.567 and 525367.9.peg.571 and 525367.9.peg.584 and 525367.9.peg.599 and 525367.9.peg.604 and 525367.9.peg.722 | -
RNA transcription | → RNA transcription | cytosol | - | 525367.9.peg.1098 and 525367.9.peg.1108 and 525367.9.peg.1161 and 525367.9.peg.1162 and 525367.9.peg.1188 and 525367.9.peg.1189 and 525367.9.peg.1732 and 525367.9.peg.1802 and 525367.9.peg.1937 and 525367.9.peg.448 and 525367.9.peg.579 and 525367.9.peg.947 | -
Boundary reactions, cytosol, leaves the system: Hydroquinone.
Boundary reactions, cytosol, both ways: 4,5-dihydroxy-2,3-pentanedione; Produced biomass.
Boundary reactions, extracellular space, both ways: (S)-propane-1,2-diol; 2-Dehydro-3-deoxy-D-gluconate; 4-hydroxybenzoate; acetate; acetaldehyde; (R)-Acetoin; Adenosine; Adenosylcobalamin; D-alanine; L-alanine; L-alanyl-L-aspartate; L-alanyl-L-glutamine; L-alanyl-L-glutamate; L-alanylglycine; L-alanyl-L-histidine; L-alanyl-L-leucine; L-alanyl-L-threonine; L-arabinose; Arbutin; L-argininium(1+); Arsenobetaine; L-asparagine; arsenite; arsenate; L-aspartate(1-); Biotin; calcium(2+); Cob(I)alamin; Cob(II)alamin; Cadmium; cellobiose; L-cysteinylglycine; Choline; Choline sulfate; Chloride; carbon dioxide; Co2+; L-Carnitine; crotonobetaine; Cu2+; L-cysteine; Cytidine; 2-deoxyadenosine; Deoxycytidine; laurate; Dextrin; Deoxyguanosine; Deoxyinosine; Deoxyuridine; ethanol; Fe2+; Fe3+; Formate; D-Fructose; D-Galactose; galactitol; gamma-butyrobetaine; glycolaldehyde; D-glucose; L-glutamine; L-glutamate(1-); Glycine; Glycyl-L-asparagine; Glycyl-L-aspartate; glycine betaine; Glycerol; Gly-Cys; Glycyl-L-glutamine; Glycyl-L-glutamate; Glycylleucine; Glycyl-L-methionine; Glycylphenylalanine; Glycylproline; Glycyl-L-tyrosine; proton; Hydrogen; Water; Hexadecanoate (n-C16:0); Hg2+; L-histidine; Hypoxanthine; indole-3-acetate; Inosine; Isobutyrate, 2-Methylpropanoate; Isocaproate; Isovalerate, 3-Methylbutanoate; potassium; (R)-lactate; (S)-lactate; Lactose; L-leucine; L-lysinium(1+); (S)-malate(2-); Maltose; Maltohexaose; maltotriose; D-Mannose; mannotriose (beta-1,4); D-Methionine; L-methionine; L-methionyl-L-alanine; L-methionine-R-sulfoxide; L-Methionine Sulfoxide; magnesium; Mn2+; D-Mannitol; Sodium; Nicotinate; Nicotinamide; Ammonium; Nitrite; Nitrate; O2; octadecanoate (n-C18:0); oxalate(2-); Lead; L-phenylalanine; hydrogenphosphate; Diphosphate; L-proline; Putrescine; D-ribose; Riboflavin; L-Rhamnose; Salicin; D-serine; L-serine; sulfate; Spermidine; starch, structure 1 (1,6-{7[1,4-Glc], 4[1,4-Glc]}); starch, structure 2 (1,6-{2[1,4-Glc], [1,4-Glc]}); Stachyose; Succinate; Sucrose; Taurine; L-threonine; Thymidine; Trehalose; tetradecanoate (n-C14:0); L-tyrosine; uracil; Urea; Uridine; L-valine; Xanthine; aldehydo-D-xylose; Zinc.